blankName (QuantitativeBiology/ai-hackathon-humangem): Protein degradation
Organism: Homo sapiens
35 reactions and 20 genes.

1. MAR05258
   albumin + 608 ATP + 1216 H2O → 608 ADP + 63 alanine + 27 arginine + 17 asparagine + 36 aspartate + 35 cysteine + 62 glutamate + 20 glutamine + 13 glycine + 619 H+ + 16 histidine + 9 isoleucine + 64 leucine + 60 lysine + 7 methionine + 35 phenylalanine + 608 Pi + 24 proline + 28 serine + 29 threonine + 2 tryptophan + 19 tyrosine + 43 valine  (cytosol)
   Genes: ALB

2. MAR05259
   albumin + 608 ATP + 1216 H2O → 608 ADP + 63 alanine + 27 arginine + 17 asparagine + 36 aspartate + 35 cysteine + 62 glutamate + 20 glutamine + 13 glycine + 619 H+ + 16 histidine + 9 isoleucine + 64 leucine + 60 lysine + 7 methionine + 35 phenylalanine + 608 Pi + 24 proline + 28 serine + 29 threonine + 2 tryptophan + 19 tyrosine + 43 valine  (lysosome)
   Genes: CTSA or CTSG or LGMN or CTSZ or CTSH or CTSC or CTSD or CTSL or CTSV or CTSK or CTSS or CTSB or TPP1 or CTSW or CTSF or CTSE or CTSO

3. MAR05260
   antichymotrypsin + 422 ATP + 844 H2O → 422 ADP + 34 alanine + 16 arginine + 19 asparagine + 25 aspartate + 3 cysteine + 29 glutamate + 17 glutamine + 16 glycine + 434 H+ + 9 histidine + 20 isoleucine + 59 leucine + 26 lysine + 14 methionine + 25 phenylalanine + 422 Pi + 16 proline + 30 serine + 29 threonine + 3 tryptophan + 9 tyrosine + 24 valine  (cytosol)

4. MAR05261
   antichymotrypsin + 422 ATP + 844 H2O → 422 ADP + 34 alanine + 16 arginine + 19 asparagine + 25 aspartate + 3 cysteine + 29 glutamate + 17 glutamine + 16 glycine + 434 H+ + 9 histidine + 20 isoleucine + 59 leucine + 26 lysine + 14 methionine + 25 phenylalanine + 422 Pi + 16 proline + 30 serine + 29 threonine + 3 tryptophan + 9 tyrosine + 24 valine  (lysosome)
   Genes: CTSA or CTSG or LGMN or CTSZ or CTSH or CTSC or CTSD or CTSL or CTSV or CTSK or CTSS or CTSB or TPP1 or CTSW or CTSF or CTSE or CTSO

5. MAR05262
   antitrypsin + 417 ATP + 834 H2O → 417 ADP + 26 alanine + 7 arginine + 19 asparagine + 24 aspartate + 3 cysteine + 32 glutamate + 18 glutamine + 24 glycine + 432 H+ + 13 histidine + 20 isoleucine + 51 leucine + 34 lysine + 10 methionine + 27 phenylalanine + 417 Pi + 19 proline + 25 serine + 30 threonine + 3 tryptophan + 6 tyrosine + 27 valine  (cytosol)

6. MAR05263
   antitrypsin + 417 ATP + 834 H2O → 417 ADP + 26 alanine + 7 arginine + 19 asparagine + 24 aspartate + 3 cysteine + 32 glutamate + 18 glutamine + 24 glycine + 432 H+ + 13 histidine + 20 isoleucine + 51 leucine + 34 lysine + 10 methionine + 27 phenylalanine + 417 Pi + 19 proline + 25 serine + 30 threonine + 3 tryptophan + 6 tyrosine + 27 valine  (lysosome)
   Genes: CTSA or CTSG or LGMN or CTSZ or CTSH or CTSC or CTSD or CTSL or CTSV or CTSK or CTSS or CTSB or TPP1 or CTSW or CTSF or CTSE or CTSO

7. MAR05264
   apoB100 + 4560 ATP + 9120 H2O → 4560 ADP + 275 alanine + 150 arginine + 247 asparagine + 233 aspartate + 25 cysteine + 298 glutamate + 230 glutamine + 207 glycine + 4584 H+ + 115 histidine + 285 isoleucine + 533 leucine + 357 lysine + 79 methionine + 224 phenylalanine + 4560 Pi + 171 proline + 392 serine + 300 threonine + 37 tryptophan + 151 tyrosine + 252 valine  (cytosol)

8. MAR05265
   apoB100 + 4560 ATP + 9120 H2O → 4560 ADP + 275 alanine + 150 arginine + 247 asparagine + 233 aspartate + 25 cysteine + 298 glutamate + 230 glutamine + 207 glycine + 4584 H+ + 115 histidine + 285 isoleucine + 533 leucine + 357 lysine + 79 methionine + 224 phenylalanine + 4560 Pi + 171 proline + 392 serine + 300 threonine + 37 tryptophan + 151 tyrosine + 252 valine  (lysosome)
   Genes: CTSA or CTSG or LGMN or CTSZ or CTSH or CTSC or CTSD or CTSL or CTSV or CTSK or CTSS or CTSB or TPP1 or CTSW or CTSF or CTSE or CTSO

9. MAR05266
   apo-[ACP] + 123 ATP + 246 H2O → 123 ADP + 11 alanine + 9 arginine + asparagine + 8 aspartate + 2 cysteine + 5 glutamate + 7 glutamine + 6 glycine + 123 H+ + histidine + 4 isoleucine + 20 leucine + 4 lysine + 5 methionine + 3 phenylalanine + 123 Pi + 9 proline + 8 serine + 6 threonine + 4 tyrosine + 11 valine  (cytosol)

10. MAR05267
   86 ATP + 172 H2O + mitoApo-[ACP] → 86 ADP + 3 alanine + arginine + asparagine + 13 aspartate + cysteine + 9 glutamate + 3 glutamine + 3 glycine + 100 H+ + histidine + 8 isoleucine + 10 leucine + 7 lysine + 5 methionine + 3 phenylalanine + 86 Pi + 5 proline + 3 serine + threonine + 4 tyrosine + 6 valine  (mitochondria)

11. MAR05268
   apoC1 + 82 ATP + 164 H2O → 82 ADP + 5 alanine + 4 arginine + asparagine + 4 aspartate + 8 glutamate + 3 glutamine + 3 glycine + 81 H+ + 4 isoleucine + 12 leucine + 9 lysine + 2 methionine + 4 phenylalanine + 82 Pi + 4 proline + 9 serine + 3 threonine + tryptophan + 7 valine  (cytosol)

12. MAR05269
   apoC2 + 100 ATP + 200 H2O → 100 ADP + 7 alanine + 2 arginine + asparagine + 4 aspartate + 8 glutamate + 8 glutamine + 5 glycine + 104 H+ + isoleucine + 15 leucine + 6 lysine + 3 methionine + 4 phenylalanine + 100 Pi + 5 proline + 9 serine + 10 threonine + tryptophan + 5 tyrosine + 7 valine  (cytosol)

13. MAR05270
   apoC3 + 98 ATP + 196 H2O → 98 ADP + 15 alanine + 4 arginine + 7 aspartate + 5 glutamate + 6 glutamine + 3 glycine + 100 H+ + histidine + 11 leucine + 6 lysine + 3 methionine + 4 phenylalanine + 98 Pi + 3 proline + 12 serine + 5 threonine + 3 tryptophan + 2 tyrosine + 9 valine  (cytosol)

14. MAR05271
   2673 ATP + fibrinogen + 5346 H2O → 2673 ADP + 134 alanine + 134 arginine + 138 asparagine + 176 aspartate + 48 cysteine + 186 glutamate + 110 glutamine + 262 glycine + 2747 H+ + 62 histidine + 104 isoleucine + 166 leucine + 154 lysine + 48 methionine + 98 phenylalanine + 2673 Pi + 114 proline + 278 serine + 182 threonine + 60 tryptophan + 98 tyrosine + 122 valine  (cytosol)

15. MAR05272
   2673 ATP + fibrinogen + 5346 H2O → 2673 ADP + 134 alanine + 134 arginine + 138 asparagine + 176 aspartate + 48 cysteine + 186 glutamate + 110 glutamine + 262 glycine + 2747 H+ + 62 histidine + 104 isoleucine + 166 leucine + 154 lysine + 48 methionine + 98 phenylalanine + 2673 Pi + 114 proline + 278 serine + 182 threonine + 60 tryptophan + 98 tyrosine + 122 valine  (lysosome)
   Genes: CTSA or CTSG or LGMN or CTSZ or CTSH or CTSC or CTSD or CTSL or CTSV or CTSK or CTSS or CTSB or TPP1 or CTSW or CTSF or CTSE or CTSO

16. MAR05273
   405 ATP + 810 H2O + haptoglobin → 405 ADP + 30 alanine + 9 arginine + 21 asparagine + 25 aspartate + 12 cysteine + 25 glutamate + 17 glutamine + 31 glycine + 411 H+ + 13 histidine + 18 isoleucine + 31 leucine + 35 lysine + 5 methionine + 8 phenylalanine + 405 Pi + 21 proline + 18 serine + 22 threonine + 8 tryptophan + 21 tyrosine + 36 valine  (cytosol)

17. MAR05274
   405 ATP + 810 H2O + haptoglobin → 405 ADP + 30 alanine + 9 arginine + 21 asparagine + 25 aspartate + 12 cysteine + 25 glutamate + 17 glutamine + 31 glycine + 411 H+ + 13 histidine + 18 isoleucine + 31 leucine + 35 lysine + 5 methionine + 8 phenylalanine + 405 Pi + 21 proline + 18 serine + 22 threonine + 8 tryptophan + 21 tyrosine + 36 valine  (lysosome)
   Genes: CTSA or CTSG or LGMN or CTSZ or CTSH or CTSC or CTSD or CTSL or CTSV or CTSK or CTSS or CTSB or TPP1 or CTSW or CTSF or CTSE or CTSO

18. MAR05275
   809 ATP + 1618 H2O + plasminogen → 809 ADP + 37 alanine + 42 arginine + 40 asparagine + 36 aspartate + 48 cysteine + 56 glutamate + 31 glutamine + 62 glycine + 810 H+ + 24 histidine + 22 isoleucine + 48 leucine + 49 lysine + 11 methionine + 21 phenylalanine + 809 Pi + 69 proline + 56 serine + 61 threonine + 19 tryptophan + 30 tyrosine + 48 valine  (cytosol)

19. MAR05276
   809 ATP + 1618 H2O + plasminogen → 809 ADP + 37 alanine + 42 arginine + 40 asparagine + 36 aspartate + 48 cysteine + 56 glutamate + 31 glutamine + 62 glycine + 810 H+ + 24 histidine + 22 isoleucine + 48 leucine + 49 lysine + 11 methionine + 21 phenylalanine + 809 Pi + 69 proline + 56 serine + 61 threonine + 19 tryptophan + 30 tyrosine + 48 valine  (lysosome)
   Genes: CTSA or CTSG or LGMN or CTSZ or CTSH or CTSC or CTSD or CTSL or CTSV or CTSK or CTSS or CTSB or TPP1 or CTSW or CTSF or CTSE or CTSO

20. MAR05277
   621 ATP + 1242 H2O + prothrombin → 621 ADP + 42 alanine + 44 arginine + 25 asparagine + 35 aspartate + 26 cysteine + 51 glutamate + 26 glutamine + 49 glycine + 634 H+ + 13 histidine + 22 isoleucine + 51 leucine + 29 lysine + 9 methionine + 21 phenylalanine + 621 Pi + 33 proline + 38 serine + 36 threonine + 14 tryptophan + 21 tyrosine + 37 valine  (cytosol)

21. MAR05278
   621 ATP + 1242 H2O + prothrombin → 621 ADP + 42 alanine + 44 arginine + 25 asparagine + 35 aspartate + 26 cysteine + 51 glutamate + 26 glutamine + 49 glycine + 634 H+ + 13 histidine + 22 isoleucine + 51 leucine + 29 lysine + 9 methionine + 21 phenylalanine + 621 Pi + 33 proline + 38 serine + 36 threonine + 14 tryptophan + 21 tyrosine + 37 valine  (lysosome)
   Genes: CTSA or CTSG or LGMN or CTSZ or CTSH or CTSC or CTSD or CTSL or CTSV or CTSK or CTSS or CTSB or TPP1 or CTSW or CTSF or CTSE or CTSO

22. MAR05279
   MAM00186c + 697 ATP + 1394 H2O → 697 ADP + 61 alanine + 27 arginine + 34 asparagine + 45 aspartate + 40 cysteine + 42 glutamate + 17 glutamine + 52 glycine + 699 H+ + 19 histidine + 15 isoleucine + 65 leucine + 58 lysine + 10 methionine + 28 phenylalanine + 697 Pi + 32 proline + 41 serine + 30 threonine + 8 tryptophan + 26 tyrosine + 48 valine  (cytosol)

23. MAR05280
   MAM00186l + 697 ATP + 1394 H2O → 697 ADP + 61 alanine + 27 arginine + 34 asparagine + 45 aspartate + 40 cysteine + 42 glutamate + 17 glutamine + 52 glycine + 699 H+ + 19 histidine + 15 isoleucine + 65 leucine + 58 lysine + 10 methionine + 28 phenylalanine + 697 Pi + 32 proline + 41 serine + 30 threonine + 8 tryptophan + 26 tyrosine + 48 valine  (lysosome)
   Genes: CTSA or CTSG or LGMN or CTSZ or CTSH or CTSC or CTSD or CTSL or CTSV or CTSK or CTSS or CTSB or TPP1 or CTSW or CTSF or CTSE or CTSO

24. MAR05281
   apoE + 316 ATP + 632 H2O → 316 ADP + 39 alanine + 34 arginine + asparagine + 11 aspartate + 2 cysteine + 40 glutamate + 32 glutamine + 18 glycine + 320 H+ + 2 histidine + 2 isoleucine + 41 leucine + 13 lysine + 8 methionine + 4 phenylalanine + 316 Pi + 8 proline + 14 serine + 12 threonine + 8 tryptophan + 4 tyrosine + 24 valine  (cytosol)

25. MAR05282
   apoE + 316 ATP + 632 H2O → 316 ADP + 39 alanine + 34 arginine + asparagine + 11 aspartate + 2 cysteine + 40 glutamate + 32 glutamine + 18 glycine + 320 H+ + 2 histidine + 2 isoleucine + 41 leucine + 13 lysine + 8 methionine + 4 phenylalanine + 316 Pi + 8 proline + 14 serine + 12 threonine + 8 tryptophan + 4 tyrosine + 24 valine  (lysosome)
   Genes: CTSA or CTSG or LGMN or CTSZ or CTSH or CTSC or CTSD or CTSL or CTSV or CTSK or CTSS or CTSB or TPP1 or CTSW or CTSF or CTSE or CTSO

26. MAR05283
   apoA1 + 266 ATP + 532 H2O → 266 ADP + 23 alanine + 17 arginine + 5 asparagine + 16 aspartate + 30 glutamate + 19 glutamine + 11 glycine + 273 H+ + 6 histidine + 41 leucine + 22 lysine + 4 methionine + 8 phenylalanine + 266 Pi + 10 proline + 16 serine + 12 threonine + 5 tryptophan + 7 tyrosine + 15 valine  (cytosol)

27. MAR05284
   apoA1 + 266 ATP + 532 H2O → 266 ADP + 23 alanine + 17 arginine + 5 asparagine + 16 aspartate + 30 glutamate + 19 glutamine + 11 glycine + 273 H+ + 6 histidine + 41 leucine + 22 lysine + 4 methionine + 8 phenylalanine + 266 Pi + 10 proline + 16 serine + 12 threonine + 5 tryptophan + 7 tyrosine + 15 valine  (lysosome)
   Genes: CTSA or CTSG or LGMN or CTSZ or CTSH or CTSC or CTSD or CTSL or CTSV or CTSK or CTSS or CTSB or TPP1 or CTSW or CTSF or CTSE or CTSO

28. MAR05285
   284 ATP + 568 H2O + STAR → 284 ADP + 21 alanine + 20 arginine + 11 asparagine + 10 aspartate + 5 cysteine + 22 glutamate + 17 glutamine + 21 glycine + 277 H+ + 6 histidine + 10 isoleucine + 31 leucine + 19 lysine + 12 methionine + 6 phenylalanine + 284 Pi + 12 proline + 20 serine + 12 threonine + 5 tryptophan + 4 tyrosine + 21 valine  (lysosome)
   Genes: CTSA or CTSG or LGMN or CTSZ or CTSH or CTSC or CTSD or CTSL or CTSV or CTSK or CTSS or CTSB or TPP1 or CTSW or CTSF or CTSE or CTSO

29. MAR05286
   192 ATP + GM2A + 384 H2O → 192 ADP + 10 alanine + 4 arginine + 3 asparagine + 9 aspartate + 8 cysteine + 11 glutamate + 4 glutamine + 13 glycine + 197 H+ + 3 histidine + 12 isoleucine + 28 leucine + 11 lysine + 4 methionine + 5 phenylalanine + 192 Pi + 19 proline + 20 serine + 10 threonine + 3 tryptophan + 4 tyrosine + 12 valine  (lysosome)
   Genes: CTSA or CTSG or LGMN or CTSZ or CTSH or CTSC or CTSD or CTSL or CTSV or CTSK or CTSS or CTSB or TPP1 or CTSW or CTSF or CTSE or CTSO

30. MAR05287
   apocytochrome-C + 324 ATP + 648 H2O → 324 ADP + 38 alanine + 23 arginine + 5 asparagine + 14 aspartate + 6 cysteine + 15 glutamate + 7 glutamine + 28 glycine + 316 H+ + 10 histidine + 6 isoleucine + 37 leucine + 14 lysine + 14 methionine + 10 phenylalanine + 324 Pi + 26 proline + 25 serine + 10 threonine + 3 tryptophan + 14 tyrosine + 20 valine  (lysosome)
   Genes: CTSA or CTSG or LGMN or CTSZ or CTSH or CTSC or CTSD or CTSL or CTSV or CTSK or CTSS or CTSB or TPP1 or CTSW or CTSF or CTSE or CTSO

31. MAR05288, EC 4.2.1.134
   349 ATP + glycogenin + 698 H2O → 349 ADP + 22 alanine + 12 arginine + 12 asparagine + 26 aspartate + 6 cysteine + 15 glutamate + 14 glutamine + 18 glycine + 360 H+ + 9 histidine + 12 isoleucine + 39 leucine + 18 lysine + 8 methionine + 20 phenylalanine + 349 Pi + 15 proline + 31 serine + 25 threonine + 7 tryptophan + 13 tyrosine + 28 valine  (cytosol)
   Genes: HACD1 or HACD2
   Evidence: PMID 10395894, 10721716, 15489334, 8602861, 8661012

32. MAR05290
   apoB48 + 4562 ATP + 9124 H2O → 4562 ADP + 276 alanine + 150 arginine + 245 asparagine + 234 aspartate + 24 cysteine + 297 glutamate + 231 glutamine + 207 glycine + 4587 H+ + 114 histidine + 287 isoleucine + 536 leucine + 356 lysine + 79 methionine + 224 phenylalanine + 4562 Pi + 171 proline + 393 serine + 299 threonine + 37 tryptophan + 153 tyrosine + 250 valine  (lysosome)
   Genes: CTSA or CTSG or LGMN or CTSZ or CTSH or CTSC or CTSD or CTSL or CTSV or CTSK or CTSS or CTSB or TPP1 or CTSW or CTSF or CTSE or CTSO

33. MAR05291
   474 ATP + 948 H2O + LPL → 474 ADP + 34 alanine + 22 arginine + 20 asparagine + 22 aspartate + 10 cysteine + 31 glutamate + 13 glutamine + 32 glycine + 470 H+ + 16 histidine + 25 isoleucine + 38 leucine + 35 lysine + 7 methionine + 21 phenylalanine + 474 Pi + 20 proline + 43 serine + 25 threonine + 9 tryptophan + 17 tyrosine + 35 valine  (lysosome)

34. MAR09817
   104 ATP + 208 H2O + thioredoxin → 104 ADP + 8 alanine + 3 asparagine + 7 aspartate + 5 cysteine + 10 glutamate + 5 glutamine + 5 glycine + 109 H+ + histidine + 4 isoleucine + 6 leucine + 12 lysine + 3 methionine + 9 phenylalanine + 104 Pi + 3 proline + 7 serine + 4 threonine + tryptophan + tyrosine + 11 valine  (cytosol)

35. MAR09818
   165 ATP + 330 H2O + mitothioredoxin → 165 ADP + 11 alanine + 9 arginine + 4 asparagine + 12 aspartate + 3 cysteine + 6 glutamate + 10 glutamine + 10 glycine + 163 H+ + 3 histidine + 9 isoleucine + 15 leucine + 11 lysine + 4 methionine + 6 phenylalanine + 165 Pi + 12 proline + 8 serine + 12 threonine + 2 tryptophan + 2 tyrosine + 17 valine  (cytosol)

Genes: ALB, CTSA, CTSG, LGMN, CTSZ, CTSH, CTSC, CTSD, CTSL, CTSV, CTSK, CTSS, CTSB, TPP1, CTSW, CTSF, CTSE, CTSO, HACD1, HACD2